Cardiolipin Biosynthesis CL(a-13:0/a-25:0/i-18:0/i-24:0)[rac] (SMP0371560)

Organism: Homo sapiens
Category: Metabolite Pathway / Metabolic

Summary:
Cardiolipin (CL) is an important component of the inner mitochondrial membrane where it constitutes about 20% of the total lipid composition. It is essential for the optimal function of numerous enzymes that are involved in mitochondrial energy metabolism (Wikipedia). Cardiolipin biosynthesis occurs mainly in the mitochondria, but there also exists an alternative synthesis route for CDP-diacylglycerol that takes place in the endoplasmic reticulum. This second route may supplement this pathway. All membrane-localized enzymes are coloured dark green in the image. First, dihydroxyacetone phosphate (or glycerone phosphate) from glycolysis is used by the cytosolic enzyme glycerol-3-phosphate dehydrogenase [NAD(+)] to synthesize sn-glycerol 3-phosphate. Second, the mitochondrial outer membrane enzyme glycerol-3-phosphate acyltransferase esterifies an acyl-group to the sn-1 position of sn-glycerol 3-phosphate to form 1-acyl-sn-glycerol 3-phosphate (lysophosphatidic acid or LPA). Third, the enzyme 1-acyl-sn-glycerol-3-phosphate acyltransferase converts LPA into phosphatidic acid (PA or 1,2-diacyl-sn-glycerol 3-phosphate) by esterifying an acyl-group to the sn-2 position of the glycerol backbone. PA is then transferred to the inner mitochondrial membrane to continue cardiolipin synthesis. Fourth, magnesium-dependent phosphatidate cytidylyltransferase catalyzes the conversion of PA into CDP-diacylglycerol. Fifth, CDP-diacylglycerol--glycerol-3-phosphate 3-phosphatidyltransferase synthesizes phosphatidylglycerophosphate (PGP). Sixth, phosphatidylglycerophosphatase and protein-tyrosine phosphatase dephosphorylates PGP to form phosphatidylglycerol (PG). Last, cardiolipin synthase catalyzes the synthesis of cardiolipin by transferring a phosphatidyl group from a second CDP-diacylglycerol to PG. It requires a divalent metal cation cofactor.

Proteins:
Glycerol-3-phosphate dehydrogenase [NAD(+)], cytoplasmic (GPD1, P21695); 1-Acyl-sn-glycerol-3-phosphate acyltransferase epsilon (AGPAT5, Q9NUQ2); Phosphatidate cytidylyltransferase 2 (CDS2, O95674); CDP-diacylglycerol--glycerol-3-phosphate 3-phosphatidyltransferase, mitochondrial (PGS1, Q32NB8); Phosphatidylglycerophosphatase and protein-tyrosine phosphatase 1 (PTPMT1, Q8WUK0); Cardiolipin synthase (CRLS1, Q9UJA2); Glycerol-3-phosphate acyltransferase

Genes in the diagram:
GPAM

Metabolites:
Anteisopentacosanoyl-CoA; Anteisotridecanoyl-CoA; CDP-DG(a-13:0/a-25:0); CDP-DG(i-18:0/i-24:0); Coenzyme A; Cytidine monophosphate; Cytidine triphosphate; Dihydroxyacetone phosphate; Glycerol 3-phosphate; Hydrogen Ion; LysoPA(a-13:0/0:0); NAD; NADH; PA(a-13:0/a-25:0); PG(16:0/16:0); PGP(a-13:0/a-25:0); Phosphate; Pyrophosphate; Water

Reactions among these elements:
1. Dihydroxyacetone phosphate + NADH => Glycerol 3-phosphate + NAD; enzyme: Glycerol-3-phosphate dehydrogenase [NAD(+)], cytoplasmic (GPD1)
2. Anteisotridecanoyl-CoA + Glycerol 3-phosphate => Coenzyme A + LysoPA(a-13:0/0:0); enzyme: Glycerol-3-phosphate acyltransferase (GPAM)
3. LysoPA(a-13:0/0:0) + Anteisopentacosanoyl-CoA => PA(a-13:0/a-25:0) + Coenzyme A; enzyme: 1-Acyl-sn-glycerol-3-phosphate acyltransferase epsilon (AGPAT5)
4. Cytidine triphosphate + PA(a-13:0/a-25:0) => Pyrophosphate + CDP-DG(a-13:0/a-25:0); enzyme: Phosphatidate cytidylyltransferase 2 (CDS2)
5. CDP-DG(a-13:0/a-25:0) + Glycerol 3-phosphate => PGP(a-13:0/a-25:0) + Cytidine monophosphate; enzyme: CDP-diacylglycerol--glycerol-3-phosphate 3-phosphatidyltransferase, mitochondrial (PGS1)

References:
PMID 16678169, PMID 21173190, PMID 22409430, PMID 18238778, PMID 24549054, PMID 7772607, PMID 14702039, PMID 17974005